2775506928_genes (wtscott31/megasphaera-mjr8396c-gem): putrescine degradation IV
Organism: Megasphaera sp. MJR8396C
4 reactions and 3 genes.

- 2 H+ + NADH + beta-Alanine <=> H2O + NAD + 3-Aminopropanal in the cytosol. 3-aminopropanal:NAD+ oxidoreductase (EC 1.2.1.3), encoded by 2776383028 or 2776383276.
- H2O + NAD + 4-Aminobutanal => 2 H+ + NADH + GABA in the cytosol. 4-aminobutanal:NAD+ 1-oxidoreductase (EC 1.2.1.3), encoded by 2776383028 or 2776383276.
- 4-Aminobutanal <=> H2O + 1-Pyrroline in the cytosol. rxn05118 (EC 2.6.1.82), encoded by 2776381876.
- 2 H2O + NAD + 1-Pyrroline => 2 H+ + NADH + GABA in the cytosol. 1-pyrroline dehydrogenase (EC 1.2.1.19), encoded by 2776383028 or 2776383276.